One subsystem of AGORA2 Salmonella enterica subsp enterica serovar Typhimurium str STm6, a genome-scale metabolic model of Salmonella enterica subsp enterica serovar Typhimurium str STm6, version 2.01: 14 reactions and 19 genes.

1. 3,4-Dihydroxy-2-butanone-4-phosphate synthase, EC 4.1.99.12
   D-ribulose 5-phosphate(2-) → 3,4-dihydroxy-2-butanone 4-phosphate + Formate + H+  (cytosol)
   Genes: B575_RS46875 and (B575_RS37115 or WP_001176284.1)
   MetaNetX MNXR26412

2. riboflavin synthase, EC 2.5.1.9
   4-(1-D-Ribitylamino)-5-aminouracil + 3,4-dihydroxy-2-butanone 4-phosphate → 6,7-Dimethyl-8-(1-D-ribityl)lumazine + 2 H2O + phosphate  (cytosol)
   Genes: WP_001021372.1 or B575_RS49300
   MetaNetX MNXR82301

3. riboflavin synthase, EC 2.5.1.9
   2 6,7-Dimethyl-8-(1-D-ribityl)lumazine → 4-(1-D-Ribitylamino)-5-aminouracil + Riboflavin  (cytosol)
   Genes: B575_RS39655
   MetaNetX MNXR84099

4. CTP:riboflavin 5-phosphotransferase
   CTP + Riboflavin ⇌ CDP + FMN + H+  (cytosol)
   Genes: WP_000706459.1

5. Acid Phosphatase (FMN), EC 3.1.3.2
   FMN + H2O → phosphate + Riboflavin  (cytosol)
   Genes: WP_000217910.1 or WP_000985572.1 or WP_010988986.1
   MetaNetX MNXR68280

6. Riboflavin Kinase, EC 2.7.1.26
   ATP + Riboflavin → ADP + FMN + H+  (cytosol)
   Genes: B575_RS43070 and B575_RS43070
   KEGG R00549; MetaNetX MNXR103429

7. FMN Adenylyltransferase, EC 2.7.7.2
   ATP + FMN + H+ → FAD + Diphosphate  (cytosol)
   Genes: B575_RS43070 and B575_RS43070
   Rhea 17240; KEGG R00161; MetaNetX MNXR95501

8. Ferroxidase, EC 1.16.3.1
   4 Fe2+ + 4 H+ + O2 → 4 Fe3+ + 2 H2O  (cytosol)
   Genes: B575_RS48280
   MetaNetX MNXR2250

9. GTP cyclohydrolase II, EC 3.5.4.25
   GTP + 3 H2O → 2,5-Diamino-6-hydroxy-4-(5-phosphoribosylamino)-pyrimidine + Formate + 2 H+ + Diphosphate  (cytosol)
   Genes: WP_001176284.1 or B575_RS37115
   MetaNetX MNXR2835

10. diaminohydroxyphosphoribosylaminopyrimidine deaminase, EC 3.5.4.26
   2,5-Diamino-6-hydroxy-4-(5-phosphoribosylamino)-pyrimidine + H2O + H+ → 5-Amino-6-(5-phosphoribosylamino)uracil + Ammonium  (cytosol)
   Genes: B575_RS49295 and B575_RS49295
   MetaNetX MNXR82287

11. 5-amino-6-(5-phosphoribosylamino)uracil reductase, EC 1.1.1.193
   5-Amino-6-(5-phosphoribosylamino)uracil + H+ + NADPH → 5-Amino-6-(5-phosphoribitylamino)uracil + NADP+  (cytosol)
   Genes: B575_RS49295 or B575_RS49295
   MetaNetX MNXR745

12. pyrimidine phosphatase, EC 3.1.3.-
   5-Amino-6-(5-phosphoribitylamino)uracil + H2O → 4-(1-D-Ribitylamino)-5-aminouracil + phosphate  (cytosol)
   MetaNetX MNXR4352

13. GTP diphosphokinase, EC 2.7.6.5
   ATP + GTP → AMP + Guanosine 3-diphosphate 5-triphosphate + H+  (cytosol)
   Genes: B575_RS39120 or B575_RS29320
   MetaNetX MNXR69192

14. 5-Nucleotidase (dTMP), EC 3.1.3.35, 3.1.3.5, 3.1.3.89
   H2O + NMN → phosphate + N-Ribosylnicotinamide  (cytosol)
   Genes: (B575_RS32470 or B575_RS49680 or B575_RS43020) or B575_RS41175
   MetaNetX MNXR15016

Subsystem: Vitamin B2 metabolism